AGORA 1.03 Yersinia kristensenii ATCC 33638: Fructose and mannose metabolism
Organism: Yersinia kristensenii ATCC 33638
16 reactions and 23 genes.

1. L-fucose isomerase, EC 5.3.1.3
   L-fucose <-> L-fuculose  (cytosol)
   Genes: g.2094.peg.4300

2. L-fuculokinase, EC 2.7.1.51
   ATP + L-fuculose -> ADP + L-Fuculose 1-phosphate + H+  (cytosol)
   Genes: g.2094.peg.4695

3. L-fuculose 1-phosphate aldolase, EC 4.1.2.17
   L-Fuculose 1-phosphate <-> Dihydroxyacetone phosphate + (S)-lactaldehyde  (cytosol)
   Genes: g.2094.peg.4424

4. D-Fructose 1-Phosphate D-Glyceraldehyde-3-Phosphate-Lyase, EC 4.1.2.13
   D-Fructose 1-phosphate <-> Dihydroxyacetone phosphate + D-Glyceraldehyde  (cytosol)
   Genes: g.2094.peg.1938

5. Triokinase, EC 2.7.1.28
   ATP + D-Glyceraldehyde -> ADP + Glyceraldehyde 3-phosphate + H+  (cytosol)
   Genes: g.2094.peg.2445

6. Fucokinase, EC 2.7.1.52
   ATP + L-fucose -> ADP + L-Fucose 1-phosphate + H+  (cytosol)
   Genes: g.2094.peg.581

7. Hexokinase (D-Mannose:ATP), EC 2.7.1.1, 2.7.1.7
   ATP + D-Mannose -> ADP + H+ + D-Mannose 6-phosphate  (cytosol)

8. Mannose-6-Phosphate Isomerase, EC 5.3.1.8
   D-Mannose 6-phosphate <-> D-Fructose 6-phosphate  (cytosol)
   Genes: ((g.2094.peg.437 or g.2094.peg.4407)) or ((g.2094.peg.4480))

9. mannitol-1-phosphate 5-dehydrogenase, EC 1.1.1.17
   D-Mannitol 1-phosphate + NAD+ <-> D-Fructose 6-phosphate + H+ + NADH  (cytosol)
   Genes: ((g.2094.peg.1280 or g.2094.peg.1305)) or ((g.2094.peg.1280 or g.2094.peg.1305))

10. sorbitol-6-phosphate dehydrogenase, EC 1.1.1.140
   NAD+ + D-Sorbitol 6-phosphate <-> D-Fructose 6-phosphate + H+ + NADH  (cytosol)
   Genes: ((g.2094.peg.4702 or g.2094.peg.1324 or g.2094.peg.1955)) or ((g.2094.peg.4702 or g.2094.peg.1324 or g.2094.peg.1955))

11. Phosphomannomutase, EC 5.4.2.8
   D-Mannose 1-phosphate <-> D-Mannose 6-phosphate  (cytosol)
   Genes: g.2094.peg.1948

12. D-mannitol dehydrogenase
   D-Mannitol + NAD+ <-> D-Fructose + H+ + NADH  (cytosol)
   Genes: g.2094.peg.549

13. Hexokinase (D-Fructose:ATP), EC 2.7.1.1, 2.7.1.4
   ATP + D-Fructose -> ADP + D-Fructose 6-phosphate + H+  (cytosol)
   Genes: g.2094.peg.3281 or g.2094.peg.993

14. Ketohexokinase, EC 2.7.1.3
   ATP + D-Fructose -> ADP + D-Fructose 1-phosphate + H+  (cytosol)
   Genes: g.2094.peg.3310

15. xylose isomerase, EC 5.3.1.5
   D-glucose <-> D-Fructose  (cytosol)
   Genes: ((g.2094.peg.1448 or g.2094.peg.1921)) or ((g.2094.peg.2239))

16. L-sorbose 1-phosphate reductase
   NADPH + L-Sorbose 1-phosphate <-> NADP+ + D-Sorbitol 6-phosphate  (cytosol)
   Genes: g.2094.peg.4371

Genes: g.2094.peg.1938, g.2094.peg.4300, g.2094.peg.4695, g.2094.peg.4424, g.2094.peg.581, g.2094.peg.3281, g.2094.peg.993, g.2094.peg.3310, g.2094.peg.1280, g.2094.peg.1305, g.2094.peg.437, g.2094.peg.4407, g.2094.peg.4480, g.2094.peg.549, g.2094.peg.1948, g.2094.peg.4702, g.2094.peg.1324, g.2094.peg.1955, g.2094.peg.4371, g.2094.peg.2445, g.2094.peg.1448, g.2094.peg.1921, g.2094.peg.2239